# Pyruvate metabolism - Wolbachia endosymbiont of Aedes aegypti
KEGG pathway weg00620
Organism: Wolbachia endosymbiont of Aedes aegypti (Prokaryotes > Bacteria > Alphaproteobacteria > Wolbachia)
The steps and any description are KEGG's general ones. This genome's genes are matched to them by orthology.
Class: Metabolism > Carbohydrate metabolism

## Pyruvate oxidation, pyruvate => acetyl-CoA (module M00307, complete in this genome)
Step 1: Pyruvate + Thiamin diphosphate => 2-(alpha-Hydroxyethyl)thiamine diphosphate. Pyruvate + Thiamin diphosphate <=> 2-(alpha-Hydroxyethyl)thiamine diphosphate + CO2 (R00014, EC 1.2.4.1). Catalysed by pyruvate dehydrogenase E1 component subunit alpha: pdhA (L0Z57_02075); pyruvate dehydrogenase E1 component subunit beta: L0Z57_02350.
Step 2: 2-(alpha-Hydroxyethyl)thiamine diphosphate + Enzyme N6-(lipoyl)lysine <=> [Dihydrolipoyllysine-residue acetyltransferase] S-acetyldihydrolipoyllysine + Thiamin diphosphate (R03270, EC 1.2.4.1). Catalysed by pyruvate dehydrogenase E1 component subunit alpha: pdhA; pyruvate dehydrogenase E1 component subunit beta: L0Z57_02350.
Step 3: [Dihydrolipoyllysine-residue acetyltransferase] S-acetyldihydrolipoyllysine <=> Acetyl-CoA + Enzyme N6-(dihydrolipoyl)lysine. Acetyl-CoA + Enzyme N6-(dihydrolipoyl)lysine <=> CoA + [Dihydrolipoyllysine-residue acetyltransferase] S-acetyldihydrolipoyllysine (R02569, EC 2.3.1.12). Catalysed by pyruvate dehydrogenase E2 component (dihydrolipoyllysine-residue acetyltransferase): L0Z57_05835.
- Alternative to steps 1-3: Pyruvate => Acetyl-CoA. Pyruvate + CoA + NAD+ <=> Acetyl-CoA + CO2 + NADH + H+ (R00209, EC 1.2.1.104). Catalysed by pyruvate dehydrogenase E1 component subunit alpha: pdhA; pyruvate dehydrogenase E1 component subunit beta: L0Z57_02350; dihydrolipoyl dehydrogenase: lpdA (L0Z57_01605), lpdA (L0Z57_03735); pyruvate dehydrogenase E2 component (dihydrolipoyllysine-residue acetyltransferase): L0Z57_05835.
Step 4: Enzyme N6-(dihydrolipoyl)lysine <=> Enzyme N6-(lipoyl)lysine. Enzyme N6-(dihydrolipoyl)lysine + NAD+ <=> Enzyme N6-(lipoyl)lysine + NADH + H+ (R07618, EC 1.8.1.4). Catalysed by dihydrolipoyl dehydrogenase: lpdA.

## CAM (Crassulacean acid metabolism), light (module M00169, complete in this genome)
Step 1: (S)-Malate <=> Pyruvate + CO2. (S)-Malate + NADP+ <=> Pyruvate + CO2 + NADPH + H+ (R00216, EC 1.1.1.40). Catalysed by malate dehydrogenase (oxaloacetate-decarboxylating)(NADP+): L0Z57_02410.
Step 2: Pyruvate <=> Phosphoenolpyruvate. ATP + Pyruvate + Orthophosphate <=> AMP + Phosphoenolpyruvate + Diphosphate (R00206, EC 2.7.9.1). Catalysed by pyruvate, orthophosphate dikinase: ppdK (L0Z57_03435).

## Further reactions
- Oxaloacetate <=> (S)-Malate. (S)-Malate + NAD+ <=> Oxaloacetate + NADH + H+ (R00342, EC 1.1.1.37). Catalysed by malate dehydrogenase: mdh (L0Z57_05575).
- (S)-Malate <=> Fumarate. (S)-Malate <=> Fumarate + H2O (R01082, EC 4.2.1.2). Catalysed by fumarate hydratase, class II: fumC (L0Z57_02430).

## Compounds on the reference map, across all species
Pyruvate; Acetyl-CoA; Acetate; Oxaloacetate; Succinate; Formate; Thiamin diphosphate; Phosphoenolpyruvate; Malonyl-CoA; Acetaldehyde; Fumarate; (S)-Malate; (S)-Lactate; Acetyl phosphate; (R)-Lactate; Acetoacetyl-CoA; (S)-Lactaldehyde; Ethanol; Methylglyoxal; (R)-Lactaldehyde; (R)-2-Hydroxybutane-1,2,4-tricarboxylate; (R)-2-Ethylmalate; alpha-Isopropylmalate; Acetylenedicarboxylate; (R)-S-Lactoylglutathione; 2-Hydroxyethylenedicarboxylate; 2-(alpha-Hydroxyethyl)thiamine diphosphate; Acetyl adenylate; 2-Propylmalate; Enzyme N6-(lipoyl)lysine; Enzyme N6-(dihydrolipoyl)lysine; [Dihydrolipoyllysine-residue acetyltransferase] S-acetyldihydrolipoyllysine

## Modules complete in this genome
- Pyruvate oxidation, pyruvate => acetyl-CoA (M00307)
- CAM (Crassulacean acid metabolism), light (M00169)

## Related pathways
- Glycolysis / Gluconeogenesis; Citrate cycle (TCA cycle); Fatty acid biosynthesis; Alanine, aspartate and glutamate metabolism; Glycine, serine and threonine metabolism; Lysine biosynthesis; Glyoxylate and dicarboxylate metabolism; Propanoate metabolism; Nicotinate and nicotinamide metabolism
